Pathway: Biosynthesis of cofactors - Vibrio nigripulchritudo (part 2 of 2)
KEGG pathway vni01240
Organism: Vibrio nigripulchritudo (Prokaryotes > Bacteria > other Gammaproteobacteria > Vibrio)
Derived from the reference map by orthology, which does not show that the pathway is active here.

## Biotin biosynthesis, pimeloyl-ACP/CoA => biotin (module M00123, complete in this genome)
3) 8-Amino-7-oxononanoate => 7,8-Diaminononanoate. S-Adenosyl-L-methionine + 8-Amino-7-oxononanoate <=> S-Adenosyl-4-methylthio-2-oxobutanoate + 7,8-Diaminononanoate (R03231, EC 2.6.1.62). Catalysed by adenosylmethionine---8-amino-7-oxononanoate aminotransferase: bioA (VIBNI_A2319).
4) 7,8-Diaminononanoate => Dethiobiotin. ATP + 7,8-Diaminononanoate + CO2 <=> ADP + Orthophosphate + Dethiobiotin (R03182, EC 6.3.3.3). Catalysed by dethiobiotin synthetase: bioD (VIBNI_A2315).
5) Dethiobiotin => Biotin. Dethiobiotin + Sulfur donor + 2 S-Adenosyl-L-methionine + 2 e- + 2 H+ <=> Biotin + 2 L-Methionine + 2 5'-Deoxyadenosine (R01078, EC 2.8.1.6). Catalysed by biotin synthase: bioB (VIBNI_A2318).

## Molybdenum cofactor biosynthesis, GTP => molybdenum cofactor (module M00880, complete in this genome)
1) GTP => (8S)-3',8-Cyclo-7,8-dihydroguanosine 5'-triphosphate. GTP + S-Adenosyl-L-methionine + Reduced acceptor <=> (8S)-3',8-Cyclo-7,8-dihydroguanosine 5'-triphosphate + 5'-Deoxyadenosine + L-Methionine + Acceptor (R09394, EC 4.1.99.22). Catalysed by GTP 3',8-cyclase: moaA (VIBNI_A0917).
2) (8S)-3',8-Cyclo-7,8-dihydroguanosine 5'-triphosphate => Precursor Z. (8S)-3',8-Cyclo-7,8-dihydroguanosine 5'-triphosphate + H2O <=> Precursor Z + Diphosphate (R11372, EC 4.6.1.17). Catalysed by cyclic pyranopterin monophosphate synthase: moaC (VIBNI_A0919).
3) Precursor Z => Molybdopterin. Precursor Z + 2 Thiocarboxy-[sulfur-carrier protein] <=> Molybdopterin + 2 Sulfur-carrier protein (R09395, EC 2.8.1.12). Catalysed by molybdopterin synthase catalytic subunit: moaE (VIBNI_A0921).
4) Molybdopterin => Adenylated molybdopterin. ATP + Molybdopterin <=> Diphosphate + Adenylated molybdopterin (R09726, EC 2.7.7.75). Catalysed by molybdopterin adenylyltransferase: moaB (VIBNI_A0918).
5) Adenylated molybdopterin => Molybdoenzyme molybdenum cofactor. Adenylated molybdopterin + Molybdate <=> Molybdoenzyme molybdenum cofactor + AMP + H2O (R09735, EC 2.10.1.1). Catalysed by molybdopterin molybdotransferase: VIBNI_A1671, moeA (VIBNI_B1026).

## Adenine ribonucleotide biosynthesis, IMP => ADP,ATP (module M00049, complete in this genome)
1) IMP => N6-(1,2-Dicarboxyethyl)-AMP. GTP + IMP + L-Aspartate <=> GDP + Orthophosphate + N6-(1,2-Dicarboxyethyl)-AMP (R01135, EC 6.3.4.4). Catalysed by adenylosuccinate synthase: purA (VIBNI_A3213).
2) N6-(1,2-Dicarboxyethyl)-AMP => AMP. N6-(1,2-Dicarboxyethyl)-AMP <=> Fumarate + AMP (R01083, EC 4.3.2.2). Catalysed by adenylosuccinate lyase: purB (VIBNI_A2137).
3) AMP => ADP. ATP + AMP <=> 2 ADP (R00127, EC 2.7.4.3). Catalysed by adenylate kinase: adk (VIBNI_A2600).
4) ADP => ATP. ATP + NDP <=> ADP + Nucleoside triphosphate (R00331, EC 2.7.4.6). Catalysed by nucleoside-diphosphate kinase: ndk.

## C1-unit interconversion, prokaryotes (module M00140, complete in this genome)
1) Tetrahydrofolate => 5,10-Methylenetetrahydrofolate. 5,10-Methylenetetrahydrofolate + Glycine + H2O <=> Tetrahydrofolate + L-Serine (R00945, EC 2.1.2.1). Catalysed by glycine hydroxymethyltransferase: glyA (VIBNI_A2725), glyA (VIBNI_B0816).
2) 5,10-Methylenetetrahydrofolate <=> 5,10-Methenyltetrahydrofolate. 5,10-Methylenetetrahydrofolate + NADP+ <=> 5,10-Methenyltetrahydrofolate + NADPH (R01220, EC 1.5.1.5). Catalysed by methylenetetrahydrofolate dehydrogenase (NADP+) / methenyltetrahydrofolate cyclohydrolase: folD (VIBNI_A2454).
3) 5,10-Methenyltetrahydrofolate <=> 10-Formyltetrahydrofolate. 5,10-Methenyltetrahydrofolate + H2O <=> 10-Formyltetrahydrofolate + H+ (R01655, EC 3.5.4.9). Catalysed by methylenetetrahydrofolate dehydrogenase (NADP+) / methenyltetrahydrofolate cyclohydrolase: folD.
4) 10-Formyltetrahydrofolate => Tetrahydrofolate. Tetrahydrofolate + Formate + ATP <=> ADP + Orthophosphate + 10-Formyltetrahydrofolate (R00943, EC 6.3.4.3). Catalysed by formate--tetrahydrofolate ligase: fhs (VIBNI_B1032).

## Lipoic acid biosynthesis, plants and bacteria, octanoyl-ACP => dihydrolipoyl-E2/H (module M00881, complete in this genome)
1) Octanoyl-[acp] => [Lipoyl-carrier protein E2]-N6-octanoyl-L-lysine. Octanoyl-[acp] + Lipoyl-carrier protein E2 <=> [Lipoyl-carrier protein E2]-N6-octanoyl-L-lysine + Acyl-carrier protein (R12427, EC 2.3.1.181). Catalysed by lipoyl(octanoyl) transferase: lipB (VIBNI_A2719).
2) [Lipoyl-carrier protein E2]-N6-octanoyl-L-lysine => Enzyme N6-(dihydrolipoyl)lysine. [Lipoyl-carrier protein E2]-N6-octanoyl-L-lysine + [Fe-S] cluster scaffold protein carrying a [4Fe-4S]2+ cluster + 2 S-Adenosyl-L-methionine + 2 Reduced [2Fe-2S] ferredoxin + 8 H+ <=> Enzyme N6-(dihydrolipoyl)lysine + [Fe-S] cluster scaffold protein + 2 Hydrogen sulfide + 4 Fe2+ + 2 L-Methionine + 2 5'-Deoxyadenosine + 2 Oxidized [2Fe-2S] ferredoxin (R12423, EC 2.8.1.8). Catalysed by lipoyl synthase: lipA (VIBNI_A2720).
3) From the substrate of step 1: Octanoyl-[acp] => [Glycine cleavage system H]-N6-octanoyl-L-lysine. Octanoyl-[acp] + Glycine cleavage system H <=> [Glycine cleavage system H]-N6-octanoyl-L-lysine + Acyl-carrier protein (R12428, EC 2.3.1.181). Catalysed by lipoyl(octanoyl) transferase: lipB.
4) [Glycine cleavage system H]-N6-octanoyl-L-lysine => Dihydrolipoylprotein. [Glycine cleavage system H]-N6-octanoyl-L-lysine + [Fe-S] cluster scaffold protein carrying a [4Fe-4S]2+ cluster + 2 S-Adenosyl-L-methionine + 2 Reduced [2Fe-2S] ferredoxin + 8 H+ <=> Dihydrolipoylprotein + [Fe-S] cluster scaffold protein + 2 Hydrogen sulfide + 4 Fe2+ + 2 L-Methionine + 2 5'-Deoxyadenosine + 2 Oxidized [2Fe-2S] ferredoxin (R12424, EC 2.8.1.8). Catalysed by lipoyl synthase: lipA.

## Glutathione biosynthesis, glutamate => glutathione (module M00118, complete in this genome)
1) L-Glutamate => gamma-L-Glutamyl-L-cysteine. ATP + L-Glutamate + L-Cysteine <=> ADP + Orthophosphate + gamma-L-Glutamyl-L-cysteine (R00894, EC 6.3.2.2). Catalysed by glutamate---cysteine ligase: gshA (VIBNI_A0158).
2) gamma-L-Glutamyl-L-cysteine => Glutathione. ATP + gamma-L-Glutamyl-L-cysteine + Glycine <=> ADP + Orthophosphate + Glutathione (R00497, EC 6.3.2.3). Catalysed by glutathione synthase: gshB (VIBNI_A0061).

## Cobalamin biosynthesis, anaerobic, uroporphyrinogen III => sirohydrochlorin => cobyrinate a,c-diamide (module M00924, partly present)
1) Uroporphyrinogen III => Precorrin 2. 2 S-Adenosyl-L-methionine + Uroporphyrinogen III <=> 2 S-Adenosyl-L-homocysteine + Precorrin 2 (R03194, EC 2.1.1.107). Catalysed by uroporphyrin-III C-methyltransferase: sumT (VIBNI_A3137), sumT (VIBNI_B0162), sumT (VIBNI_B2165); uroporphyrin-III C-methyltransferase: VIBNI_A3773.
2) Precorrin 2 => Sirohydrochlorin. Precorrin 2 + NAD+ <=> Sirohydrochlorin + NADH + H+ (R03947, EC 1.3.1.76). Catalysed by precorrin-2 dehydrogenase: VIBNI_A1804.
3) Sirohydrochlorin => Cobalt-sirohydrochlorin. Sirohydrochlorin + Cobalt ion <=> Cobalt-sirohydrochlorin + 2 H+ (R05807, EC 4.99.1.3). Catalysed by sirohydrochlorin cobaltochelatase: VIBNI_A0070.
4) Cobalt-sirohydrochlorin => Cobalt-factor III. Cobalt-sirohydrochlorin + S-Adenosyl-L-methionine <=> Cobalt-factor III + S-Adenosyl-L-homocysteine (R05808, EC 2.1.1.151). Catalysed by precorrin-2/cobalt-factor-2 C20-methyltransferase: VIBNI_A0073.
5) Cobalt-factor III => Cobalt-precorrin 4. S-Adenosyl-L-methionine + Cobalt-factor III + Reduced acceptor <=> S-Adenosyl-L-homocysteine + Cobalt-precorrin 4 + Acceptor (R11580, EC 2.1.1.272). Catalysed by precorrin-3B C17-methyltransferase / cobalt-factor III methyltransferase: cbiH (VIBNI_A0069).
6) Cobalt-precorrin 4 => Cobalt-precorrin 5A. Cobalt-precorrin 4 + S-Adenosyl-L-methionine <=> Cobalt-precorrin 5A + S-Adenosyl-L-homocysteine (R05810, EC 2.1.1.271). Catalysed by precorrin-4/cobalt-precorrin-4 C11-methyltransferase: cobM (VIBNI_A0068).
7) Cobalt-precorrin 5A => Cobalt-precorrin 5B. Cobalt-precorrin 5A + H2O <=> Cobalt-precorrin 5B + Acetaldehyde (R07772, EC 3.7.1.12). Catalysed by cobalt-precorrin 5A hydrolase: VIBNI_A0071.
8) Cobalt-precorrin 5B => Cobalt-precorrin 6. Cobalt-precorrin 5B + S-Adenosyl-L-methionine <=> Cobalt-precorrin 6 + S-Adenosyl-L-homocysteine (R07773, EC 2.1.1.195). Catalysed by cobalt-precorrin-5B (C1)-methyltransferase: VIBNI_A0076.
9) Cobalt-precorrin 6 => Cobalt-dihydro-precorrin 6. Reaction R05812. No gene is listed for this step.
10) Cobalt-dihydro-precorrin 6 => Cobalt-precorrin 7. Cobalt-dihydro-precorrin 6 + S-Adenosyl-L-methionine <=> Cobalt-precorrin 7 + S-Adenosyl-L-homocysteine + CO2 (R07774, EC 2.1.1.196). Catalysed by precorrin-6B C5,15-methyltransferase / cobalt-precorrin-6B C5,C15-methyltransferase: VIBNI_A0074.
11) Cobalt-precorrin 7 => Cobalt-precorrin 8. Cobalt-precorrin 7 + S-Adenosyl-L-methionine <=> Cobalt-precorrin 8 + S-Adenosyl-L-homocysteine (R07775, EC 2.1.1.289). Catalysed by precorrin-6B C5,15-methyltransferase / cobalt-precorrin-6B C5,C15-methyltransferase: VIBNI_A0074.
12) Cobalt-precorrin 8 <=> Cobyrinate (R05814, EC 5.4.99.60). Catalysed by precorrin-8X/cobalt-precorrin-8 methylmutase: VIBNI_A0075.
13) Cobyrinate => Cob(II)yrinate a,c diamide. Cobyrinate + 2 L-Glutamine + 2 ATP + 2 H2O <=> Cob(II)yrinate a,c diamide + 2 L-Glutamate + 2 ADP + 2 Orthophosphate (R05815, EC 6.3.5.11). Catalysed by cobyrinic acid a,c-diamide synthase: VIBNI_A0067.

## Pimeloyl-ACP biosynthesis, BioC-BioH pathway, malonyl-ACP => pimeloyl-ACP (module M00572, partly present)
1) Malonyl-[acyl-carrier protein] => Malonyl-[acp] methyl ester. S-Adenosyl-L-methionine + Malonyl-[acyl-carrier protein] <=> S-Adenosyl-L-homocysteine + Malonyl-[acp] methyl ester (R09543, EC 2.1.1.197). Catalysed by malonyl-CoA O-methyltransferase: VIBNI_A2316.
2) Malonyl-[acp] methyl ester => 3-Ketoglutaryl-[acp] methyl ester. Malonyl-[acp] methyl ester + Malonyl-[acyl-carrier protein] <=> 3-Ketoglutaryl-[acp] methyl ester + CO2 + Acyl-carrier protein (R10115, EC 2.3.1.179, 2.3.1.41). Catalysed by 3-oxoacyl-[acyl-carrier-protein] synthase I: fabB (VIBNI_A0781); 3-oxoacyl-[acyl-carrier-protein] synthase II: VIBNI_A1157, VIBNI_A1158, VIBNI_A1159, fabF (VIBNI_A2359).
3) 3-Ketoglutaryl-[acp] methyl ester => 3-Hydroxyglutaryl-[acp] methyl ester. 3-Ketoglutaryl-[acp] methyl ester + NADPH + H+ <=> 3-Hydroxyglutaryl-[acp] methyl ester + NADP+ (R10116, EC 1.1.1.100). Catalysed by 3-oxoacyl-[acyl-carrier protein] reductase: VIBNI_A0959, VIBNI_A1152, fabG (VIBNI_A1856), fabG (VIBNI_A2361), VIBNI_A2586.
4) 3-Hydroxyglutaryl-[acp] methyl ester => Enoylglutaryl-[acp] methyl ester. 3-Hydroxyglutaryl-[acp] methyl ester <=> Enoylglutaryl-[acp] methyl ester + H2O (R10117, EC 4.2.1.59). Catalysed by 3-hydroxyacyl-[acyl-carrier-protein] dehydratase: fabZ (VIBNI_A2493).
5) Enoylglutaryl-[acp] methyl ester => Glutaryl-[acp] methyl ester. Reaction R10118. No gene is listed for this step.
6) Glutaryl-[acp] methyl ester => 3-Ketopimeloyl-[acp] methyl ester. Glutaryl-[acp] methyl ester + Malonyl-[acyl-carrier protein] <=> 3-Ketopimeloyl-[acp] methyl ester + CO2 + Acyl-carrier protein (R10119, EC 2.3.1.179, 2.3.1.41). Catalysed by 3-oxoacyl-[acyl-carrier-protein] synthase I: fabB; 3-oxoacyl-[acyl-carrier-protein] synthase II: VIBNI_A1157, VIBNI_A1158, VIBNI_A1159, fabF.
7) 3-Ketopimeloyl-[acp] methyl ester => 3-Hydroxypimeloyl-[acp] methyl ester. 3-Ketopimeloyl-[acp] methyl ester + NADPH + H+ <=> 3-Hydroxypimeloyl-[acp] methyl ester + NADP+ (R10120, EC 1.1.1.100). Catalysed by 3-oxoacyl-[acyl-carrier protein] reductase: VIBNI_A0959, VIBNI_A1152, fabG, VIBNI_A2586.
8) 3-Hydroxypimeloyl-[acp] methyl ester => Enoylpimeloyl-[acp] methyl ester. 3-Hydroxypimeloyl-[acp] methyl ester <=> Enoylpimeloyl-[acp] methyl ester + H2O (R10121, EC 4.2.1.59). Catalysed by 3-hydroxyacyl-[acyl-carrier-protein] dehydratase: fabZ.
9) Enoylpimeloyl-[acp] methyl ester => Pimeloyl-[acyl-carrier protein] methyl ester. Reaction R10122. No gene is listed for this step.
10) Pimeloyl-[acyl-carrier protein] methyl ester => Pimeloyl-[acyl-carrier protein]. Pimeloyl-[acyl-carrier protein] methyl ester + H2O <=> Pimeloyl-[acyl-carrier protein] + Methanol (R09725, EC 3.1.1.85). Catalysed by pimeloyl-[acyl-carrier protein] methyl ester esterase: bioH (VIBNI_A3362).

## Cobalamin biosynthesis, aerobic, uroporphyrinogen III => precorrin 2 => cobyrinate a,c-diamide (module M00925, partly present)
1) Uroporphyrinogen III => Precorrin 2. Reaction R03194 (sumT, VIBNI_A3773), as in step 1 of module M00924.
2) Precorrin 2 => Precorrin 3A. S-Adenosyl-L-methionine + Precorrin 2 <=> S-Adenosyl-L-homocysteine + Precorrin 3A + H+ (R03948, EC 2.1.1.130). Catalysed by precorrin-2/cobalt-factor-2 C20-methyltransferase: VIBNI_A0073.
3) Precorrin 3A => Precorrin 3B. Reaction R05217. No gene is listed for this step.
4) Precorrin 3B => Precorrin 4. S-Adenosyl-L-methionine + Precorrin 3B <=> S-Adenosyl-L-homocysteine + Precorrin 4 (R05180, EC 2.1.1.131). Catalysed by precorrin-3B C17-methyltransferase / cobalt-factor III methyltransferase: cbiH.
5) Precorrin 4 => Precorrin 5. S-Adenosyl-L-methionine + Precorrin 4 <=> S-Adenosyl-L-homocysteine + Precorrin 5 (R05181, EC 2.1.1.133). Catalysed by precorrin-4/cobalt-precorrin-4 C11-methyltransferase: cobM.
6) Precorrin 5 => Precorrin 6X. Reaction R05219. No gene is listed for this step.
7) Precorrin 6X => Precorrin 6Y. Reaction R05150. No gene is listed for this step.
8) Precorrin 6Y => Precorrin 8X. 2 S-Adenosyl-L-methionine + Precorrin 6Y <=> 2 S-Adenosyl-L-homocysteine + Precorrin 8X + CO2 (R05149, EC 2.1.1.132). Catalysed by precorrin-6B C5,15-methyltransferase / cobalt-precorrin-6B C5,C15-methyltransferase: VIBNI_A0074.
9) Precorrin 8X <=> Hydrogenobyrinate (R05177, EC 5.4.99.61). Catalysed by precorrin-8X/cobalt-precorrin-8 methylmutase: VIBNI_A0075.
10) Hydrogenobyrinate => Hydrogenobyrinate a,c diamide. Hydrogenobyrinate + 2 L-Glutamine + 2 ATP + 2 H2O <=> Hydrogenobyrinate a,c diamide + 2 Orthophosphate + 2 L-Glutamate + 2 ADP (R05224, EC 6.3.5.9). Catalysed by cobyrinic acid a,c-diamide synthase: VIBNI_A0067.
11) Hydrogenobyrinate a,c diamide => Cob(II)yrinate a,c diamide. Hydrogenobyrinate a,c diamide + Cobalt ion + ATP + H2O <=> Cob(II)yrinate a,c diamide + Orthophosphate + ADP + H+ (R05227, EC 6.6.1.2). Catalysed by cobaltochelatase CobS: cobS (VIBNI_B1898); cobaltochelatase CobT: VIBNI_B1897.

## Thiamine biosynthesis, prokaryotes, AIR (+ DXP/tyrosine) => TMP/TPP (module M00127, partly present)
1) Sulfur-carrier protein => Adenylyl-[sulfur-carrier protein]. Reaction R07459. No gene is listed for this step.
2) Adenylyl-[sulfur-carrier protein] => Thiocarboxy-[sulfur-carrier protein]. [Enzyme]-S-sulfanylcysteine + Adenylyl-[sulfur-carrier protein] + Reduced acceptor <=> AMP + Thiocarboxy-[sulfur-carrier protein] + [Enzyme]-cysteine + Acceptor (R07461, EC 2.8.1.4). Catalysed by tRNA uracil 4-sulfurtransferase: thiI (VIBNI_A0668).
3) New starting compound: L-Tyrosine => Iminoglycine. L-Tyrosine + S-Adenosyl-L-methionine + Reduced acceptor <=> Iminoglycine + 4-Cresol + 5'-Deoxyadenosine + L-Methionine + Acceptor (R10246, EC 4.1.99.19). Catalysed by 2-iminoacetate synthase: thiH (VIBNI_A3813).
4) 1-Deoxy-D-xylulose 5-phosphate + Iminoglycine + Thiocarboxy-[sulfur-carrier protein] => 2-[(2R,5Z)-2-Carboxy-4-methylthiazol-5(2H)-ylidene]ethyl phosphate. 1-Deoxy-D-xylulose 5-phosphate + Iminoglycine + Thiocarboxy-[sulfur-carrier protein] <=> 2-[(2R,5Z)-2-Carboxy-4-methylthiazol-5(2H)-ylidene]ethyl phosphate + Sulfur-carrier protein + 2 H2O (R10247, EC 2.8.1.10). Catalysed by thiazole synthase: thiG (VIBNI_A3814).
5) 2-[(2R,5Z)-2-Carboxy-4-methylthiazol-5(2H)-ylidene]ethyl phosphate => 2-(2-Carboxy-4-methylthiazol-5-yl)ethyl phosphate. Reaction R09977. No gene is listed for this step.
6) New starting compound: Aminoimidazole ribotide => 4-Amino-2-methyl-5-(phosphooxymethyl)pyrimidine. Aminoimidazole ribotide + S-Adenosyl-L-methionine <=> 4-Amino-2-methyl-5-(phosphooxymethyl)pyrimidine + 5'-Deoxyadenosine + L-Methionine + Formate + CO (R03472, EC 4.1.99.17). Catalysed by phosphomethylpyrimidine synthase: thiC (VIBNI_A3818).
7) 4-Amino-2-methyl-5-(phosphooxymethyl)pyrimidine => 4-Amino-5-hydroxymethyl-2-methylpyrimidine diphosphate. ATP + 4-Amino-2-methyl-5-(phosphooxymethyl)pyrimidine <=> ADP + 4-Amino-5-hydroxymethyl-2-methylpyrimidine diphosphate (R04509, EC 2.7.4.7). Catalysed by hydroxymethylpyrimidine/phosphomethylpyrimidine kinase: thiD (VIBNI_A0606), thiD (VIBNI_A1381).
8) 4-Amino-5-hydroxymethyl-2-methylpyrimidine diphosphate + 2-(2-Carboxy-4-methylthiazol-5-yl)ethyl phosphate => Thiamin monophosphate. 4-Amino-5-hydroxymethyl-2-methylpyrimidine diphosphate + 2-(2-Carboxy-4-methylthiazol-5-yl)ethyl phosphate <=> Thiamin monophosphate + Diphosphate + CO2 (R10712, EC 2.5.1.3). Catalysed by thiamine-phosphate pyrophosphorylase: VIBNI_A1375, VIBNI_A3817.
9) Thiamin monophosphate => Thiamin diphosphate. ATP + Thiamin monophosphate <=> ADP + Thiamin diphosphate (R00617, EC 2.7.4.16). Catalysed by thiamine-monophosphate kinase: thiL (VIBNI_A0661).

## Pantothenate biosynthesis, valine/L-aspartate => pantothenate (module M00119, partly present)
1) L-Valine <=> 3-Methyl-2-oxobutanoic acid. L-Valine + 2-Oxoglutarate <=> 3-Methyl-2-oxobutanoic acid + L-Glutamate (R01214, EC 2.6.1.42). Catalysed by branched-chain amino acid aminotransferase: ilvE (VIBNI_A3852).
2) 3-Methyl-2-oxobutanoic acid => 2-Dehydropantoate. 5,10-Methylenetetrahydrofolate + 3-Methyl-2-oxobutanoic acid + H2O <=> Tetrahydrofolate + 2-Dehydropantoate (R01226, EC 2.1.2.11). Catalysed by 3-methyl-2-oxobutanoate hydroxymethyltransferase: panB (VIBNI_A2851).
3) 2-Dehydropantoate => (R)-Pantoate. (R)-Pantoate + NADP+ <=> 2-Dehydropantoate + NADPH + H+ (R02472, EC 1.1.1.169). Catalysed by 2-dehydropantoate 2-reductase: VIBNI_A0554.
4) New starting compound: L-Aspartate => beta-Alanine. Reaction R00489. No gene is listed for this step.
5) (R)-Pantoate + beta-Alanine => Pantothenate. ATP + (R)-Pantoate + beta-Alanine <=> AMP + Diphosphate + Pantothenate (R02473, EC 6.3.2.1). Catalysed by pantoate--beta-alanine ligase: panC (VIBNI_A2852).

## Further reactions
- Coproporphyrin III => Fe-coproporphyrin III. Fe-coproporphyrin III + 2 H+ <=> Coproporphyrin III + Fe2+ (R11329, EC 4.99.1.9). Catalysed by protoporphyrin/coproporphyrin ferrochelatase: hemH.
- D-Glucose 1-phosphate => UDP-glucose. UTP + D-Glucose 1-phosphate <=> Diphosphate + UDP-glucose (R00289, EC 2.7.7.9). Catalysed by UTP--glucose-1-phosphate uridylyltransferase: gtaB (VIBNI_A3031), gtaB (VIBNI_B1601).
- UDP-glucose => UDP-glucuronate. UDP-glucose + H2O + 2 NAD+ <=> UDP-glucuronate + 2 NADH + 2 H+ (R00286, EC 1.1.1.22). Catalysed by UDPglucose 6-dehydrogenase: ugd (VIBNI_A3633), ugd (VIBNI_A3652).
- Thiamin monophosphate => Thiamine. Thiamin monophosphate + H2O <=> Thiamine + Orthophosphate (R02135, EC 3.1.3.1). Catalysed by alkaline phosphatase: Akp.
- 3-Aminopropanal => beta-Alanine. 3-Aminopropanal + NAD+ + H2O <=> beta-Alanine + NADH + H+ (R00904, EC 1.2.1.3). Catalysed by aldehyde dehydrogenase (NAD+): VIBNI_A0852, VIBNI_A0960, cddD (VIBNI_A1233).
- 8-Amino-7-(carboxyamino)nonanoate => Dethiobiotin. 8-Amino-7-(carboxyamino)nonanoate + ATP <=> Dethiobiotin + ADP + Orthophosphate (R12934, EC 6.3.3.3). Catalysed by dethiobiotin synthetase: bioD.
- Chorismate => 4-Amino-4-deoxychorismate. Chorismate + L-Glutamine <=> 4-Amino-4-deoxychorismate + L-Glutamate (R01716, EC 2.6.1.85). Catalysed by para-aminobenzoate synthetase component II: trpG (VIBNI_A3557); para-aminobenzoate synthetase component I: pabB (VIBNI_A1981).
- 4-Amino-4-deoxychorismate => 4-Aminobenzoate. 4-Amino-4-deoxychorismate <=> 4-Aminobenzoate + Pyruvate (R05553, EC 4.1.3.38). Catalysed by 4-amino-4-deoxychorismate lyase: pabC (VIBNI_A2358).
- Phylloquinone => Phylloquinol. Phylloquinone + NADH + H+ <=> Phylloquinol + NAD+ (R03816, EC 1.6.5.2). Catalysed by NAD(P)H dehydrogenase (quinone): VIBNI_B0661, VIBNI_B2149; NAD(P)H dehydrogenase (quinone): VIBNI_A0262, VIBNI_A0685.
- Heme => Heme O. Heme + H2O + trans,trans-Farnesyl diphosphate <=> Heme O + Diphosphate (R07411, EC 2.5.1.141). Catalysed by heme o synthase: cyoE (VIBNI_A1006), cyoE (VIBNI_B1648).
- Heme O => Heme A. Heme O + H2O + 2 Acceptor <=> Heme A + 2 Reduced acceptor (R07412, EC 1.17.99.9). Catalysed by heme a synthase: VIBNI_B1649.
- GTP => 7,8-Dihydroneopterin 3'-triphosphate. GTP + H2O <=> 7,8-Dihydroneopterin 3'-triphosphate + Formate (R00424, EC 3.5.4.16). Catalysed by GTP cyclohydrolase IA: folE.
- 4-Methyl-5-(2-phosphooxyethyl)thiazole + 4-Amino-5-hydroxymethyl-2-methylpyrimidine diphosphate => Thiamin monophosphate. 4-Amino-5-hydroxymethyl-2-methylpyrimidine diphosphate + 4-Methyl-5-(2-phosphooxyethyl)thiazole <=> Diphosphate + Thiamin monophosphate (R03223, EC 2.5.1.3). Catalysed by thiamine-phosphate pyrophosphorylase: VIBNI_A1375, VIBNI_A3817.
- Menaquinone => Menaquinol. Menaquinone + H+ + NADH <=> Menaquinol + NAD+ (R02964, EC 1.6.5.2). Catalysed by NAD(P)H dehydrogenase (quinone): VIBNI_B0661, VIBNI_B2149; NAD(P)H dehydrogenase (quinone): VIBNI_A0262, VIBNI_A0685.
- NAD+ => NADP+. ATP + NAD+ <=> ADP + NADP+ (R00104, EC 2.7.1.23). Catalysed by NAD+ kinase: ppnK (VIBNI_A0627).
- Dihydrofolate <=> Folate. Dihydrofolate + NAD+ <=> Folate + NADH + H+ (R02235, EC 1.5.1.3). Catalysed by dihydrofolate reductase: folA.
- Folate => Tetrahydrofolate. Tetrahydrofolate + 2 NAD+ <=> Folate + 2 NADH + 2 H+ (R00937, EC 1.5.1.3). Catalysed by dihydrofolate reductase: folA.
- Tetrahydrofolate <=> THF-L-glutamate. ATP + Tetrahydrofolate + L-Glutamate <=> ADP + Orthophosphate + THF-L-glutamate (R00942, EC 6.3.2.17). Catalysed by dihydrofolate synthase / folylpolyglutamate synthase: folC.
- Folate => Tetrahydrofolate. Tetrahydrofolate + 2 NADP+ <=> Folate + 2 NADPH + 2 H+ (R00940, EC 1.5.1.3). Catalysed by dihydrofolate reductase: folA.
- Dihydrofolate <=> Folate. Dihydrofolate + NADP+ <=> Folate + NADPH + H+ (R02236, EC 1.5.1.3). Catalysed by dihydrofolate reductase: folA.
- UDP-glucuronate <=> UDP-D-galacturonate (R01385, EC 5.1.3.6). Catalysed by UDP-glucuronate 4-epimerase: lspL (VIBNI_A3651).
- Thiamine => 5-(2-Hydroxyethyl)-4-methylthiazole + 4-Amino-5-hydroxymethyl-2-methylpyrimidine. Thiamine + H2O <=> 4-Amino-5-hydroxymethyl-2-methylpyrimidine + 5-(2-Hydroxyethyl)-4-methylthiazole + H+ (R02133, EC 3.5.99.2). Catalysed by thiaminase (transcriptional activator TenA): VIBNI_A1377.
- 4-Amino-5-hydroxymethyl-2-methylpyrimidine => 4-Amino-2-methyl-5-(phosphooxymethyl)pyrimidine. ATP + 4-Amino-5-hydroxymethyl-2-methylpyrimidine <=> ADP + 4-Amino-2-methyl-5-(phosphooxymethyl)pyrimidine (R03471, EC 2.7.1.49). Catalysed by hydroxymethylpyrimidine/phosphomethylpyrimidine kinase: thiD.
- 5-(2-Hydroxyethyl)-4-methylthiazole => 4-Methyl-5-(2-phosphooxyethyl)thiazole. ATP + 5-(2-Hydroxyethyl)-4-methylthiazole <=> ADP + 4-Methyl-5-(2-phosphooxyethyl)thiazole (R04448, EC 2.7.1.50). Catalysed by hydroxyethylthiazole kinase: VIBNI_A1376.
- Enzyme N6-(dihydrolipoyl)lysine <=> Enzyme N6-(lipoyl)lysine. Enzyme N6-(dihydrolipoyl)lysine + NAD+ <=> Enzyme N6-(lipoyl)lysine + NADH + H+ (R07618, EC 1.8.1.4). Catalysed by dihydrolipoyl dehydrogenase: lpd (VIBNI_A0183), VIBNI_A3589.
- L-Methionine => S-Adenosyl-L-methionine. Orthophosphate + Diphosphate + S-Adenosyl-L-methionine <=> ATP + L-Methionine + H2O (R00177, EC 2.5.1.6). Catalysed by S-adenosylmethionine synthetase: metK (VIBNI_A0081).
- Cob(I)alamin => Cobamide coenzyme. ATP + Cob(I)alamin <=> Triphosphate + Cobamide coenzyme (R01492, EC 2.5.1.17). Catalysed by cob(I)alamin adenosyltransferase: btuR.
- 3-(4-Hydroxyphenyl)pyruvate => Homogentisate. 3-(4-Hydroxyphenyl)pyruvate + Oxygen <=> Homogentisate + CO2 (R02521, EC 1.13.11.27). Catalysed by 4-hydroxyphenylpyruvate dioxygenase: hpd (VIBNI_A1596).
- L-Cysteine => [Enzyme]-S-sulfanylcysteine. [Enzyme]-cysteine + L-Cysteine <=> [Enzyme]-S-sulfanylcysteine + L-Alanine (R07460, EC 2.8.1.7). Catalysed by cysteine desulfurase: NFS1 (VIBNI_A2237), iscS (VIBNI_A2787).
- Reduced FMN => Dimethylbenzimidazole. Reduced FMN + Oxygen <=> Dimethylbenzimidazole + D-Erythrose 4-phosphate + H2O (R09083, EC 1.13.11.79). Catalysed by 5,6-dimethylbenzimidazole synthase: bluB (VIBNI_B0592).
- 7,8-Dihydrobiopterin => Tetrahydrobiopterin. Tetrahydrobiopterin + NADP+ <=> 7,8-Dihydrobiopterin + NADPH + H+ (R11765, EC 1.5.1.3). Catalysed by dihydrofolate reductase: folA.
- THF-polyglutamate <=> THF-polyglutamate. ATP + THF-polyglutamate(n) + L-Glutamate <=> ADP + Orthophosphate + THF-polyglutamate(n+1) (R04241, EC 6.3.2.17). Catalysed by dihydrofolate synthase / folylpolyglutamate synthase: folC.

## Other genes on the map
- VIBNI_A0432: putative lipid carrier protein [K24843]

## Modules complete in this genome
- Riboflavin biosynthesis, plants and bacteria, GTP => riboflavin/FMN/FAD (M00125)
- Tetrahydrofolate biosynthesis, GTP => THF (M00126)
- Adenine ribonucleotide biosynthesis, IMP => ADP,ATP (M00049)
- De novo pyrimidine biosynthesis, glutamine (+ PRPP) => UMP (M00051)
- Pyrimidine ribonucleotide biosynthesis, UMP => UDP/UTP,CDP/CTP (M00052)
- C1-unit interconversion, prokaryotes (M00140)
- NAD biosynthesis, aspartate => quinolinate => NAD (M00115)
- Menaquinone biosynthesis, chorismate (+ polyprenyl-PP) => menaquinol (M00116)
- Ubiquinone biosynthesis, prokaryotes, chorismate (+ polyprenyl-PP) => ubiquinol (M00117)
- Glutathione biosynthesis, glutamate => glutathione (M00118)
- Coenzyme A biosynthesis, pantothenate => CoA (M00120)
- Heme biosynthesis, plants and bacteria, glutamate => heme (M00121)
- Cobalamin biosynthesis, cobyrinate a,c-diamide => cobalamin (M00122)
- Biotin biosynthesis, pimeloyl-ACP/CoA => biotin (M00123)
- Pyridoxal phosphate biosynthesis, erythrose-4P => pyridoxal-P (M00124)
- Lipoic acid biosynthesis, plants and bacteria, octanoyl-ACP => dihydrolipoyl-E2/H (M00881)
- Molybdenum cofactor biosynthesis, GTP => molybdenum cofactor (M00880)
- Ubiquinone biosynthesis, O2-independent, prokaryotes, chorismate (+ polyprenyl-PP) => ubiquinol (M00989)
